One subsystem of Methanobrevibacter_SEED_model (itsamit/Type-2-diabetes), a genome-scale metabolic model of an organism or community that the file does not name: 3 reactions and 1 gene.
The model file names no subsystems; reactions are grouped by the subsystem or pathway that their identifiers have in BiGG, VMH, KEGG or MetaCyc, so a group may be only a fragment of its pathway.

1. GTP 7,8-8,9-dihydrolase, EC 3.5.4.16
   H2O + GTP => Formate + H+ + 7,8-Dihydroneopterin 3'-triphosphate  (cytosol_0)
   Genes: fig|6666666.858544.peg.876

2. 1,4-dihydroxy-2-naphthoate octaprenyltransferase, EC 2.5.1.74
   1-4-Dihydroxy-2-naphthoate + Farnesylfarnesylgeraniol => CO2 + 2-Demethylmenaquinol 8 + PPi  (cytosol_0)
   Genes: unknown gene

3. S-adenosylmethione:2-demthylmenaquinole methyltransferase (menaquinone 8), EC 2.1.1.163
   2-Demethylmenaquinol 8 + S-Adenosyl-L-methionine => H+ + Menaquinol 8 + S-Adenosyl-homocysteine  (cytosol_0)
   Genes: unknown gene

Subsystem: superpathway of chorismate metabolism